Arginine and proline metabolism in Haemophilus influenzae 2019
Subsystem of 1232659.5 (emmamglass/Bacterial_Pathogens_GENRE_Database), a genome-scale metabolic model of Haemophilus influenzae 2019. It holds 12 reactions and 13 genes.
The model file names no subsystems; reactions are grouped by the subsystem or pathway that their identifiers have in BiGG, VMH, KEGG or MetaCyc, so a group may be only a fragment of its pathway.
Gene identifiers with a prefix, such as aan:D7S_01994, appear to be sequence matches in KEGG and can belong to other species.

- L-Proline + NADP <-> 1-Pyrroline-5-carboxylate + NADPH + 2 H+ in the cytosol. 1-pyrroline-5-carboxylate reductase (EC 1.5.1.2), encoded by aan:D7S_01994 or hik:HifGL_001763 or aka:TKWG_11425.
- NAD + L-Proline <-> NADH + 2 H+ + 1-Pyrroline-5-carboxylate in the cytosol. 1-pyrroline-5-carboxylate reductase (EC 1.5.1.2), encoded by aan:D7S_01994 or hik:HifGL_001763 or aka:TKWG_11425.
- trans-4-Hydroxy-L-proline + NAD <-> 3-Hydroxy-L-1-pyrroline-5-carboxylate + NADH + 2 H+ in the cytosol. HPROa (EC 1.5.1.2), encoded by aan:D7S_01994 or hik:HifGL_001763 or aka:TKWG_11425.
- NADP + trans-4-Hydroxy-L-proline <-> NADPH + 2 H+ + 3-Hydroxy-L-1-pyrroline-5-carboxylate in the cytosol. L-hydroxyproline dehydrogenase (NADP) (EC 1.5.1.2), encoded by aan:D7S_01994 or hik:HifGL_001763 or aka:TKWG_11425.
- Ornithine + Carbamoylphosphate -> Citrulline + Phosphate + H+ in the cytosol. Carbamoyl-phosphate:L-ornithine carbamoyltransferase (EC 2.1.3.3), encoded by hin:HI0596.
- Allophanate + H2O + 3 H+ -> 2 CO2 + 2 NH3 in the cytosol. Urea-1-carboxylate amidohydrolase (EC 3.5.1.54), encoded by acb:A1S_1269 or rle:pRL100433 or ndp:E2C04_14660.
- gamma-L-Glutamylputrescine + H2O + O2 -> gamma-glutamyl-gamma-butyraldehyde + NH3 + H2O2 in the cytosol. rxn05124 (EC 1.4.3.-, 1.4.3.M3), encoded by hiu:HIB_06250.
- 4-Guanidinobutanamide + H2O -> 4-Guanidinobutanoate + NH3 in the cytosol. 4-Guanidinobutanamide amidohydrolase (EC 3.5.1.4), encoded by lagg:B0E33_10030.
- Creatinine + H2O + H+ <-> N-Methylhydantoin + NH3 in the cytosol. Creatinine iminohydrolase (EC 3.5.4.1, 3.5.4.21), encoded by sutk:FG381_03895.
- (2S,4R)-2-amino-4-hydroxypentanedioate + 2-Oxoglutarate <-> (2R)-2-hydroxy-4-oxopentanedioate + L-Glutamate in the cytosol. L-erythro-4-Hydroxyglutamate:2-oxoglutarate aminotransferase (EC 2.6.1.1, 2.6.1.23), encoded by hik:HifGL_001288.
- ATP + L-Glutamate <-> ADP + L-Glutamyl 5-phosphate in the cytosol. ATP-L-glutamate 5-phosphotransferase (EC 2.7.2.11), encoded by hih:NF38_00470.
- L-Glutamyl 5-phosphate + NADPH + H+ -> L-Glutamate5-semialdehyde + NADP + Phosphate in the cytosol. Glutamate-5-Semialdehyde Dehydrogenase, Glyoxysome (EC 1.2.1.41), encoded by hie:R2846_0765.

Genes: aan:D7S_01994, hik:HifGL_001763, aka:TKWG_11425, hin:HI0596, hie:R2846_0765, acb:A1S_1269, rle:pRL100433, ndp:E2C04_14660, hiu:HIB_06250, lagg:B0E33_10030, hih:NF38_00470, sutk:FG381_03895, hik:HifGL_001288